MetaCyc:glycolysis II (from fructose 6-phosphate) in Arabidopsis thaliana
Subsystem of Model Exported from COBRA Toolbox (emilpaulitz/PCM), a genome-scale metabolic model of Arabidopsis thaliana. It holds 9 reactions and 20 genes.

1. 2-phospho-D-glycerate hydro-lyase (phosphoenolpyruvate-forming), EC 4.2.1.11
   2-Phosphoglycerate <=> H2O, water + Phosphoenolpyruvate  (chloroplast)
   Genes: lcl_AYRZ02000003.1_prot_PHT88221.1_3100

2. D-Fructose-1,6-bisphosphate 1-phosphohydrolase, EC 3.1.3.11
   H2O, water + Fructose 1,6-bisphosphate => Orthophosphate + 2 H+, proton + D-Fructose 6-phosphate  (chloroplast)
   Genes: T459_23150 or T459_25306 or lcl_AYRZ02000009.1_prot_PHT72365.1_802

3. ATP:D-fructose-6-phosphate 1-phosphotransferase, EC 2.7.1.11
   Adenosine 5-triphosphate + H+, proton + D-Fructose 6-phosphate => Adenosine 5-diphosphate + Fructose 1,6-bisphosphate  (chloroplast)
   Genes: T459_13747

4. ATP:3-phospho-D-glycerate 1-phosphotransferase, EC 2.7.2.3
   Adenosine 5-triphosphate + 3-Phosphoglycerate <=> Adenosine 5-diphosphate + 3-Phospho-D-glyceroyl phosphate  (chloroplast)
   Genes: lcl_AYRZ02000007.1_prot_PHT77520.1_2445 or lcl_AYRZ02000007.1_prot_PHT77521.1_2446

5. Pyr kinase, EC 2.7.1.40
   Adenosine 5-diphosphate + Phosphoenolpyruvate + H+, proton => Adenosine 5-triphosphate + Pyruvate  (chloroplast)
   Genes: (lcl_AYRZ02000001.1_prot_PHT92935.1_817 and lcl_AYRZ02000003.1_prot_PHT85781.1_660) or (lcl_AYRZ02000003.1_prot_PHT85781.1_660 and lcl_AYRZ02000003.1_prot_PHT87419.1_2298)

6. ATP:pyruvate,water phosphotransferase, EC 2.7.9.2
   H2O, water + Adenosine 5-triphosphate + Pyruvate => Orthophosphate + Adenosine 5-monophosphate + Phosphoenolpyruvate + 2 H+, proton  (chloroplast)
   Genes: GRMZM2G412611_T01.CDS
   Note: Evidence and GPR from Uniprot or BRENDA

7. D-fructose-1,6-bisphosphate D-glyceraldehyde-3-phosphate-lyase (glycerone-phosphate-forming), EC 4.1.2.13
   Fructose 1,6-bisphosphate <=> 4 H+, proton + Dihydroxyacetone phosphate + Glyceraldehyde 3-phosphate  (chloroplast)
   Genes: T459_01409 or T459_04259 or T459_06243 or T459_26752 or lcl_AYRZ02000001.1_prot_PHT93527.1_1409 or lcl_AYRZ02000002.1_prot_PHT89146.1_193 or lcl_AYRZ02000002.1_prot_PHT91130.1_2177 or lcl_AYRZ02000011.1_prot_PHT67265.1_86

8. D-glyceraldehyde-3-phosphate aldose-ketose-isomerase, EC 5.3.1.1
   Glyceraldehyde 3-phosphate <=> Dihydroxyacetone phosphate  (chloroplast)

9. D-phosphoglycerate 2,3-phosphomutase, EC 5.4.2.11, 5.4.2.12
   2-Phosphoglycerate <=> 3-Phosphoglycerate  (chloroplast)
   Genes: lcl_AYRZ02000004.1_prot_PHT84180.1_1567

Genes: lcl_AYRZ02000003.1_prot_PHT88221.1_3100, T459_13747, T459_23150, T459_25306, lcl_AYRZ02000009.1_prot_PHT72365.1_802, T459_01409, T459_04259, T459_06243, T459_26752, lcl_AYRZ02000001.1_prot_PHT93527.1_1409, lcl_AYRZ02000002.1_prot_PHT89146.1_193, lcl_AYRZ02000002.1_prot_PHT91130.1_2177, lcl_AYRZ02000011.1_prot_PHT67265.1_86, lcl_AYRZ02000007.1_prot_PHT77520.1_2445, lcl_AYRZ02000007.1_prot_PHT77521.1_2446, lcl_AYRZ02000004.1_prot_PHT84180.1_1567, lcl_AYRZ02000001.1_prot_PHT92935.1_817, lcl_AYRZ02000003.1_prot_PHT85781.1_660, lcl_AYRZ02000003.1_prot_PHT87419.1_2298, GRMZM2G412611_T01.CDS